A KEGG organism pathway
Organism: Enterococcus sp. CR-Ec1 (Prokaryotes > Bacteria > Bacilli > Enterococcus)
Derived from the reference map by orthology, which does not show that the pathway is active here.
Only part of this genome's gene assignments is listed here.

[Reactions]
L-Selenocystathionine => Selenohomocysteine. L-Selenocystathionine + H2O <=> Selenohomocysteine + Ammonia + Pyruvate (R04941, EC 4.4.1.13). Catalysed by cysteine-S-conjugate beta-lyase: CXM95_08070, CXM95_12090.
L-Selenomethionine => Selenomethionyl-tRNA(Met). ATP + L-Selenomethionine + tRNA(Met) <=> AMP + Diphosphate + Selenomethionyl-tRNA(Met) (R04773, EC 6.1.1.10). Catalysed by methionyl-tRNA synthetase: CXM95_15395.
Selenite => Hydrogen selenide. Hydrogen selenide + 3 NADP+ + 3 H2O <=> Selenite + 3 NADPH + 5 H+ (R03596, EC 1.8.1.9). Catalysed by thioredoxin reductase (NADPH): trxB (CXM95_10560).
Methylselenic acid => Methaneselenol. 2 NADPH + 2 H+ + Methylselenic acid <=> 2 NADP+ + 2 H2O + Methaneselenol (R09372, EC 1.8.1.9). Catalysed by thioredoxin reductase (NADPH): trxB.

This pathway is Selenocompound metabolism - Enterococcus sp. CR-Ec1.
KEGG pathway eni00450
Class: Metabolism > Metabolism of other amino acids
